AGORA2 Enterococcus faecium E2369, a genome-scale metabolic model of Enterococcus faecium E2369: subsystems with one or two reactions

Benzoate degradation
1. 4-oxalocrotonate tautomerase (2HMCOXT), EC 5.3.2.6
   2-Hydroxymuconate <=> 4-Oxalocrotonate  (cytosol)
   Genes: OM5_RS13380
2. 4-carboxymuconolactone decarboxylase (CMLDC), EC 4.1.1.44
   2-Carboxy-2,5-dihydro-5-oxofuran-2-acetate + H+ => 5-Oxo-4,5-dihydrofuran-2-acetate + CO2  (cytosol)
   Genes: OM5_RS04510

Methane metabolism
1. 6-phospho-3-hexuloisomerase (6P3HXI), EC 5.3.1.27
   D-arabino-6-Phospho-hex-3-ulose <=> D-Fructose 6-phosphate  (cytosol)
   Genes: OM5_RS07285

Butanoate metabolism
1. acetolactate decarboxylase (ACLDC), EC 4.1.1.5
   (S)-2-Acetolactate + H+ => (R)-Acetoin + CO2  (cytosol)
   Genes: OM5_RS04640
2. acetoin dehydrogenase complex (ACTNDH), EC 2.3.1.190
   (R)-Acetoin + CoA + NAD+ <=> Acetaldehyde + Acetyl-CoA + H+ + NADH  (cytosol)

Fatty acid oxidation
1. Acetyl Coenzyme A Acp Transacylase (ACOATA), EC 2.3.1.38
   acyl carrier protein + Acetyl-CoA <=> Acetyl-ACP + CoA  (cytosol)
   Genes: OM5_RS13490 and OM5_RS13470
2. Malonyl Coenzyme A-Acp Transacylase (MCOATA), EC 2.3.1.85
   acyl carrier protein + Malonyl-CoA <=> CoA + Malonyl-[acyl-carrier protein]  (cytosol)
   Genes: OM5_RS13480 or OM5_RS11950

Phosphonate and phosphinate metabolism
1. 2 aminoethylphosphonate pyruvate transaminase (AEPPT), EC 2.6.1.37
   (2-Aminoethyl)phosphonate + Pyruvate => L-alanine + Phosphonoacetaldehyde  (cytosol)
   Genes: OM5_RS04315

Ascorbate and aldarate metabolism
1. L-ascorbate 6-phosphate lactonase (ASCBPL), EC 3.1.1.-
   L-ascorbate-6-phosphate + H2O => 3-keto-L-gulonate-6-phosphate + H+  (cytosol)
   Genes: OM5_RS08415

Beta-alanine metabolism
1. Aspartate 1-Decarboxylase (ASP1DC), EC 4.1.1.11, 4.1.1.15
   L-aspartate + H+ => beta-alanine + CO2  (cytosol)
   Genes: 1138932.3.2909.peg

Biotin metabolism
1. biotin-carboxyl-carrier-protein:carbon-dioxide ligase (ADP-forming) (BTNCLi)
   Holocarboxylase (biotin covalent bound to Lys residue of apoC) + ATP + Bicarbonate => ADP + Carboxybiotin-carboxyl-carrier protein + H+ + phosphate  (cytosol)
   Genes: unknown gene and OM5_RS06360 and OM5_RS13455 and OM5_RS13465

Heme synthesis
1. Coproporphyrinogen Oxidase (O2 Required) (CPPPGO), EC 1.3.3.3
   Coproporphyrinogen III + 2 H+ + O2 => 2 CO2 + 2 H2O + Protoporphyrinogen IX  (cytosol)
   Genes: OM5_RS04170

Nucleotide sugar metabolism
1. Glucose-1-Phosphate Thymidylyltransferase (G1PTT), EC 2.7.7.24
   dTTP + D-Glucose 1-phosphate + H+ => dTDP-glucose(2-) + Diphosphate  (cytosol)
   Genes: OM5_RS13780
2. DTDPglucose 4, 6-Dehydratase (TDPGDH), EC 4.2.1.46
   dTDP-glucose(2-) => dTDP-4-dehydro-6-deoxy-alpha-D-glucose(2-) + H2O  (cytosol)
   Genes: OM5_RS13770 or OM5_RS13705

Urea cycle
1. L-Glutamate 5-Semialdehyde Dehydratase (Spontaneous) (G5SADs)
   L-Glutamate 5-semialdehyde => 1-Pyrroline-5-carboxylate + H2O + H+  (cytosol)
2. ornithine carbamoyltransferase (OCBT), EC 2.1.3.3
   Carbamoyl phosphate + Ornithine <=> L-citrulline + H+ + phosphate  (cytosol)
   Genes: 1138932.3.148_21.peg

Heparan sulfate degradation
1. B-galactosidase (Lactulose) (GALASE_LACTL)
   H2O + Lactulose => D-Fructose + D-Galactose  (cytosol)
   Genes: 1138932.3.55_14.peg or 1138932.3.56_13.peg

tRNA Charging
1. Glutamyl-tRNA synthetase (GLUTRS), EC 6.1.1.17
   ATP + L-glutamate + tRNA (Glu) => AMP + L-Glutamyl-tRNA(Glu) + Diphosphate  (cytosol)
   Genes: OM5_RS17840

Miscellaneous
1. Carboxylic Acid Dissociation (H2CO3D), EC 4.2.1.1
   CO2 + H2O <=> H+ + Bicarbonate  (cytosol)

Histidine metabolism
1. histidinol-phosphatase (HISTP), EC 3.1.3.15
   H2O + L-Histidinol phosphate => L-Histidinol + phosphate  (cytosol)
   Genes: 1138932.3.1254_11.peg or 1138932.3.2915_11.peg

Selenoamino acid metabolism
1. Cystathionine Gamma-Lyase (HMR_7137), EC 4.4.1.1
   H2O + selenomethionine <=> 2-Oxobutanoate + Methaneselenol + Ammonium  (cytosol)
   Genes: 1138932.3.1663.peg

Biosynthesis of siderophore group nonribosomal peptides
1. isochorismatase (ICHORT), EC 3.3.2.1
   H2O + Isochorismate => 2,3-Dihydro-2,3-dihydroxybenzoate + Pyruvate  (cytosol)
   Genes: OM5_RS14085 or OM5_RS16735

Others
1. Malonate decarboxylase (MALDC), EC 4.1.1.89
   Malonate + H+ => Acetate + CO2  (cytosol)
   Genes: unknown genes and OM5_RS11965 and OM5_RS11955 and OM5_RS11970 and unknown gene and OM5_RS11960
2. Peptide-methionine thioredoxin-disulfide S-oxidoreductase (TRDOXOX)
   H2O + Peptide-L-methionine + Oxidized thioredoxin <=> Peptide-L-methionine (R)-S-oxide + Reduced thioredoxin  (cytosol)
   Genes: OM5_RS11335

Aminophosphonate metabolism
1. phosphonoacetaldehyde hydrolase (PACTH), EC 3.11.1.1
   H2O + Phosphonoacetaldehyde => Acetaldehyde + phosphate  (cytosol)
   Genes: OM5_RS04325 or OM5_RS04320

Oxidative phosphorylation
1. Inorganic Diphosphatase (PPA), EC 3.6.1.1
   H2O + Diphosphate => H+ + 2 phosphate  (cytosol)
   Genes: OM5_RS09035

Lipoate metabolism
1. RE1944 (RE1944C), EC 2.3.1.65
   ATP + Lipoate <=> lipoyl-AMP(1-) + Diphosphate  (cytosol)
   Genes: OM5_RS16495

Lipopolysaccharide biosynthesis
1. dTDP-4-dehydrorhamnose reductase, reversible (TDPDRRr), EC 1.1.1.133
   dTDP-4-dehydro-6-deoxy-L-mannose(2-) + H+ + NADPH <=> dTDP-L-rhamnose + NADP+  (cytosol)
   Genes: OM5_RS13765

Sulfur metabolism
1. Thioredoxin reductase (EC 1.8.1.9) (TRDRr)
   H+ + NADPH + Oxidized thioredoxin <=> NADP+ + Reduced thioredoxin  (cytosol)
   Genes: OM5_RS15070 or OM5_RS05200

Unassigned
1. ATP:(R)-Glycerate 3-Phosphotransferase Ec:2.7.1.31 (r0339)
   ATP + D-glycerate => 3-Phospho-D-glycerate + ADP + H+  (cytosol)
   Genes: OM5_RS14735 or OM5_RS06435 or OM5_RS03810